KBase model GCF_001443605.1: genome-scale metabolic model of Salinivirga cyanobacteriivorans

The model has 1009 reactions, 978 metabolites and 649 genes. Metabolites by compartment: cytosol 914, extracellular space 64.
The model file names no subsystems; reactions are grouped by the subsystem or pathway that their identifiers have in BiGG, VMH, KEGG or MetaCyc, so a group may be only a fragment of its pathway.

Subsystems (reactions, genes):
- Reactions with no subsystem: 195, 193
- Glycerophospholipid metabolism: 75, 7
- Exchange and demand reactions: 66, 0
- Purine metabolism: 58, 45
- Transport: 53, 42
- Pyrimidine metabolism: 44, 31
- Fatty acid biosynthesis: 29, 19
- Valine, leucine and isoleucine degradation: 20, 15
- Phenylalanine, tyrosine and tryptophan biosynthesis: 19, 15
- Porphyrin and chlorophyll metabolism: 19, 9
- Glycine, serine and threonine metabolism: 18, 21
- Lipopolysaccharide biosynthesis: 18, 12
- Terpenoid backbone biosynthesis: 16, 11
- Folate biosynthesis: 15, 10
- Arginine and proline metabolism: 15, 11
- Histidine metabolism: 15, 14
- Cysteine and methionine metabolism: 14, 14
- Glycolysis / Gluconeogenesis: 14, 13
- Nicotinate and nicotinamide metabolism: 14, 16
- Alanine, aspartate and glutamate metabolism: 12, 25
- Vitamin B6 metabolism: 11, 7
- Citrate cycle (TCA cycle): 11, 11
- Fatty acid elongation: 11, 4
- Ubiquinone and other terpenoid-quinone biosynthesis: 11, 6
- Lipopolysaccharide Biosynthesis / Recycling: 10, 0
- Starch and sucrose metabolism: 9, 8
- Pantothenate and CoA biosynthesis: 9, 5
- Lysine biosynthesis: 9, 6
- Riboflavin metabolism: 9, 5
- Pyruvate metabolism: 9, 11
- One carbon pool by folate: 8, 6
- Pentose phosphate pathway: 8, 10
- Peptidoglycan biosynthesis: 7, 5
- Oxidative Phosphorylation: 7, 10
- Amino sugar and nucleotide sugar metabolism: 7, 10
- Streptomycin biosynthesis: 6, 11
- Inorganic Ion Transport and Metabolism: 6, 10
- Transport, Inner Membrane: 6, 6
- Fructose and mannose metabolism: 5, 7
- Propanoate metabolism: 5, 5
- Thiamine metabolism: 4, 3
- Cofactor and Prosthetic Group Biosynthesis: 4, 3
- beta-Alanine metabolism: 4, 6
- Lysine degradation: 4, 6
- Butanoate metabolism: 4, 11
- Carotenoid biosynthesis: 3, 1
- Methane metabolism: 3, 7
- Fatty Acid Degradation: 3, 4
- Sulfur metabolism: 3, 1
- Glyoxylate and dicarboxylate metabolism: 3, 2
- Valine, leucine and isoleucine biosynthesis: 3, 2
- D-Glutamine and D-glutamate metabolism: 3, 3
- Glutathione metabolism: 3, 7
- Cysteine Metabolism: 2, 5
- Alternate Carbon Metabolism: 2, 1
- Tryptophan metabolism: 2, 2
- Taurine and hypotaurine metabolism: 2, 2
- Inositol phosphate metabolism: 2, 1
- Phenylalanine metabolism: 2, 3
- Carbon fixation in photosynthetic organisms: 2, 6
- Galactose metabolism: 2, 7
- superpathway of chorismate metabolism: 2, 1
- Nitrogen metabolism: 2, 2
- Citric Acid Cycle: 2, 2
- Lipid A-core biosynthesis (E. coli K-12): 2, 2
- adenosylcobalamin biosynthesis II (aerobic): 2, 1
- D-Alanine metabolism: 2, 3
- aerobic respiration I (cytochrome c): 2, 3
- Transport, extracellular: 2, 1
- long-chain fatty acid activation: 2, 5
- Glycerolipid metabolism: 2, 2
- superpathway of (Kdo)2-lipid A biosynthesis: 1, 1
- (aminomethyl)phosphonate degradation: 1, 1
- Transport, Vacuolar: 1, 0
- Purine and Pyrimidine Biosynthesis: 1, 4
- superpathway of phospholipid biosynthesis I (bacteria): 1, 2
- Peptidoglycan Metabolism: 1, 1
- Transport, periplasmatic: 1, 1
- 1,3-propanediol biosynthesis (engineered): 1, 1
- Lipoic acid metabolism: 1, 1
- superoxide radicals degradation: 1, 4
- Oxidoreduction of electron transfer metabolites: 1, 4
- rubber biosynthesis: 1, 1
- ATP biosynthesis: 1, 4
- trehalose degradation III: 1, 1
- acetoin degradation: 1, 1
- enterobacterial common antigen biosynthesis: 1, 1
- Selenocompound metabolism: 1, 1
- Central Metabolism: 1, 6
- Carbon fixation pathways in prokaryotes: 1, 2
- superpathway of cytosolic glycolysis (plants), pyruvate dehydrogenase and TCA cycle: 1, 2
- Channel-type facilitator: 1, 2
- trehalose biosynthesis I: 1, 1
- Nucleotide Metabolism: 1, 2
- Aminobenzoate degradation: 1, 2
- superpathway of histidine, purine, and pyrimidine biosynthesis: 1, 4
- Transport, Outer Membrane Porin: 1, 2
- sedoheptulose bisphosphate bypass: 1, 3
- Fatty acid activation: 1, 5
- Synthesis and degradation of ketone bodies: 1, 0
- Threonine and Lysine Metabolism: 1, 0
- Teichoic acid biosynthesis: 1, 0
- Fatty acid synthesis: 1, 0
- Lipids: 1, 0
- Toluene degradation: 1, 0
- Valine, leucine, and isoleucine metabolism: 1, 0
- L-lysine biosynthesis I: 1, 0

Biomass reaction GramNegativeBiomass auto biomass: 35.5403 H2O + 40.1102 ATP + 0.00309647 NAD + 0.00309647 NADP + 0.00309647 CoA + 0.00309647 FAD + 0.00309647 Pyridoxal phosphate + 0.00309647 S-Adenosyl-L-methionine + 0.219088 L-Glutamate + 0.00309647 Heme + 0.00309647 Mn2+ + 0.50987 Glycine + 0.00309647 Zn2+ + 0.427934 L-Alanine + 0.135407 GTP + 0.285438 L-Lysine + 0.200831 L-Aspartate + 0.00309647 GSH + 0.00309647 Sulfate + 0.246697 L-Arginine + 0.0841036 CTP + 0.219088 L-Glutamine + 0.179456 L-Serine + 0.00309647 TPP + 0.00309647 Cu2+ + 0.127801 L-Methionine + 0.0908319 UTP + 0.00309647 Ca2+ + 0.0472019 L-Tryptophan + 0.154519 L-Phenylalanine + 0.120677 L-Tyrosine + 0.0761465 L-Cysteine + 0.00309647 Tetrahydrofolate + 0.00309647 Cl- + 0.375389 L-Leucine + 0.0195474 dATP + 0.00309647 Putrescine + 0.0792636 L-Histidine + 0.184355 L-Proline + 0.200831 L-Asparagine + 0.00309647 Co2+ + 0.352233 L-Valine + 0.211073 L-Threonine + 0.00309647 Calomide + 0.00309647 10-Formyltetrahydrofolate + 0.00309647 K+ + 0.00309647 Riboflavin + 0.0124975 dGTP + 0.00309647 Mg + 0.00309647 Spermidine + 0.241799 L-Isoleucine + 0.00309647 5-Methyltetrahydrofolate + 0.0124975 dCTP + 0.0195474 TTP + 0.00309647 Siroheme + 0.0250106 Bactoprenyl diphosphate + 0.00309647 Fe2+ + 0.00309647 fe3 + 0.00309647 ACP + 0.00309647 2-Demethylmenaquinone 8 + 0.0250106 core oligosaccharide lipid A + 0.00309647 Menaquinone 8 + 0.010648 phosphatidylethanolamine dioctadecanoyl + 0.010648 Phosphatidylglycerol dioctadecanoyl + 0.00309647 Ubiquinone-8 + 0.0250106 Peptidoglycan polymer (n subunits) + 0.010648 Diisoheptadecanoylphosphatidylethanolamine + 0.010648 Dianteisoheptadecanoylphosphatidylethanolamine + 0.010648 Diisoheptadecanoylphosphatidylglycerol + 0.010648 Dianteisoheptadecanoylphosphatidylglycerol + 0.010648 Stearoylcardiolipin (B. subtilis) + 0.010648 Isoheptadecanoylcardiolipin (B. subtilis) + 0.010648 Anteisoheptadecanoylcardiolipin (B. subtilis) + Protein biosynthesis + DNA replication + RNA transcription => 40 ADP + 39.9969 Phosphate + 0.484608 PPi + 40 H+ + 0.00309647 Dimethylbenzimidazole + 0.00309647 Cobinamide + Biomass + 0.00309647 apo-ACP + 0.0250106 Peptidoglycan polymer (n-1 subunits)